One subsystem of Model Exported from COBRA Toolbox (emilpaulitz/PCM), a genome-scale metabolic model of an organism or community that the file does not name: 20 reactions and 38 genes.

1. N6-(1,2-dicarboxyethyl)AMP AMP-lyase (fumarate-forming), EC 4.3.2.2
   adenylo-succinate => Adenosine 5-monophosphate + Fumarate  (chloroplast)
   Genes: ATTanz_1_1G41250 or ATTanz_1_4G25880

2. 2-(Nomega-L-arginino)succinate arginine-lyase (fumarate-forming), EC 4.3.2.1
   N-(L-Arginino)succinate <=> L-Arginine + 2 H+, proton + Fumarate  (chloroplast)
   Genes: ATTanz_1_5G19070

3. L-glutamate:NAD+ oxidoreductase (transaminating), EC 1.4.1.14
   Nicotinamide adenine dinucleotide - reduced + alpha-Ketoglutarate, 2-Oxoglutarate + Glutamine + H+, proton => Nicotinamide adenine dinucleotide + 2 Glutamate  (chloroplast)
   Genes: ATTanz_1_5G53180

4. L-Aspartate:2-oxoglutarate aminotransferase, EC 2.6.1.1
   alpha-Ketoglutarate, 2-Oxoglutarate + Aspartate <=> Glutamate + Oxaloacetate  (chloroplast)
   Genes: ATTanz_1_2G22260 or ATTanz_1_4G39110

5. 5-phosphoribosylamine:diphosphate phospho-alpha-D-ribosyltransferase (glutamate-amidating), EC 2.4.2.14
   Diphosphate, Pyrophosphate + Glutamate + 5-phospho-beta-D-ribosylaminium <=> H2O, water + Glutamine + 5-Phosphoribosyl 1-pyrophosphate  (chloroplast)
   Genes: ATTanz_1_2G16920 or ATTanz_1_4G41920 or ATTanz_1_4G45970

6. L-glutamine amidohydrolase, EC 1.4.7.1, 2.6.1.85, 6.3.4.2, 6.3.5.5
   H2O, water + Glutamine => Ammonia + Glutamate  (chloroplast)
   Genes: ATTanz_1_2G28430 or ATTanz_1_2G40430 or ATTanz_1_5G13010 or ATTanz_1_5G53180

7. L-glutamate:NADP+ oxidoreductase (deaminating), EC 1.4.1.13, 1.4.1.3, 1.4.1.4
   H2O, water + Nicotinamide adenine dinucleotide phosphate + Glutamate <=> Nicotinamide adenine dinucleotide phosphate - reduced + Ammonia + alpha-Ketoglutarate, 2-Oxoglutarate + H+, proton  (chloroplast)
   Genes: P28998
   Note: Imported from aragem model, gpr from Uniprot

8. L-glutamate:NADP+ oxidoreductase (transaminating), EC 1.4.1.13
   Nicotinamide adenine dinucleotide phosphate - reduced + alpha-Ketoglutarate, 2-Oxoglutarate + Glutamine + H+, proton => Nicotinamide adenine dinucleotide phosphate + 2 Glutamate  (chloroplast)
   Genes: ATTanz_1_5G53180

9. L-glutamate:NAD+ oxidoreductase (deaminating), EC 1.4.1.14, 1.4.1.2, 1.4.1.3
   H2O, water + Nicotinamide adenine dinucleotide + Glutamate <=> Nicotinamide adenine dinucleotide - reduced + Ammonia + alpha-Ketoglutarate, 2-Oxoglutarate + H+, proton  (chloroplast)
   Genes: At5g53460
   Note: Imported from aragem model, gpr from Uniprot

10. 4-aminobutanoate:2-oxoglutarate aminotransferase, EC 2.6.1.19
   alpha-Ketoglutarate, 2-Oxoglutarate + H+, proton + 4-Aminobutanoate <=> Glutamate + Succinate semialdehyde  (chloroplast)
   Genes: Potri.016G018500 or Potri.006G020900
   Note: Evidence and GPR from Uniprot or BRENDA

11. L-glutamate 1-carboxy-lyase (4-aminobutanoate-forming), EC 4.1.1.15
   Glutamate + H+, proton => CO2, carbon dioxide + 4-Aminobutanoate  (chloroplast)
   Genes: Potri.T059300 or Potri.010G100500 or Potri.T059200 or Potri.008G141100 or Potri.004G075300 or Potri.004G075200 or Potri.012G039000
   Note: Evidence and GPR from Uniprot or BRENDA

12. carbon-dioxide:ammonia ligase (ADP-forming,carbamate-phosphorylating), EC 6.3.4.16
   H2O, water + 2 Adenosine 5-triphosphate + CO2, carbon dioxide + Ammonia => 2 Adenosine 5-diphosphate + Orthophosphate + 3 H+, proton + Carbamoyl phosphate  (chloroplast)
   Genes: At1g29900
   Note: Imported from aragem model, gpr from Uniprot

13. succinate-semialdehyde:NAD+ oxidoreductase, EC 1.2.1.16, 1.2.1.24
   H2O, water + Nicotinamide adenine dinucleotide + Succinate semialdehyde => Nicotinamide adenine dinucleotide - reduced + H+, proton + Succinate  (chloroplast)
   Genes: Potri.016G102000 or Potri.010G174000 or Potri.008G081900
   Note: Evidence and GPR from Uniprot or BRENDA

14. L-Aspartic acid:oxygen oxidoreductase (deaminating), EC 1.4.3.16
   H2O, water + O2, oxygen + Aspartate => Ammonia + Hydrogen peroxide + Oxaloacetate  (chloroplast)
   Genes: ATTanz_1_5G22510

15. Asp aminotransferase, EC 2.6.1.12
   Oxaloacetate + L-Alanine <=> Pyruvate + Aspartate  (chloroplast)
   Genes: ATTanz_1_2G22260 or ATTanz_1_4G39110

16. L-Citrulline:L-aspartate ligase (AMP-forming), EC 6.3.4.5
   Adenosine 5-triphosphate + Aspartate + L-Citrulline => Diphosphate, Pyrophosphate + Adenosine 5-monophosphate + N-(L-Arginino)succinate  (chloroplast)
   Genes: ATTanz_1_4G31810

17. L-aspartate:L-glutamine amido-ligase (AMP-forming), EC 6.3.5.4
   H2O, water + Adenosine 5-triphosphate + Aspartate + Glutamine => Diphosphate, Pyrophosphate + Adenosine 5-monophosphate + Glutamate + H+, proton + L-Asparagine  (chloroplast)

18. L-asparagine amidohydrolase, EC 3.5.1.1, 3.5.1.38, 3.5.5.4
   H2O, water + L-Asparagine => Ammonia + Aspartate  (chloroplast)
   Genes: Potri.004G199600 or Potri.006G207700 or Potri.009G161001 or Potri.016G074200 or Potri.002G122900 or Potri.014G080600 or Potri.012G063400 or Potri.014G022900
   Note: Evidence and GPR from Uniprot or BRENDA

19. 2-oxoglutaramate amidohydrolase, EC 3.5.1.111, 3.5.1.3
   H2O, water + 2-Oxoglutaramate => Ammonia + alpha-Ketoglutarate, 2-Oxoglutarate + H+, proton  (chloroplast)
   Genes: At5g12040
   Note: Imported from aragem model, gpr from Uniprot

20. 2-oxosuccinamate amidohydrolase, EC 3.5.1.3
   H2O, water + 2-Oxosuccinamate => Ammonia + Oxaloacetate + H+, proton  (chloroplast)
   Genes: At5g12040
   Note: Imported from aragem model, gpr from Uniprot

Subsystem: Alanine, aspartate and glutamate metabolism